Unassigned in Salmonella enterica subsp enterica serovar Newport str CVM 21559
Subsystem of AGORA2 Salmonella enterica subsp enterica serovar Newport str CVM 21559, a genome-scale metabolic model of Salmonella enterica subsp enterica serovar Newport str CVM 21559, version 2.01. It holds 6 reactions and 19 genes.

1. Oxaloacetate Decarboxylase, EC 1.1.1.38, 1.1.1.40, 4.1.1.-, 4.1.1.3
   H+ + Oxaloacetate → CO2 + Pyruvate  (cytosol)
   Genes: (SEEN559_RS26390 or SEEN559_RS44785 or SEEN559_RS41060) or (SEEN559_RS44790 or SEEN559_RS41055 or SEEN559_RS26395) or (SEEN559_RS42345 or SEEN559_RS26400)

2. Propanoate:CoA ligase (AMP-forming) irreversible
   ATP + H+ + Propionate → Propinol adenylate + Diphosphate  (cytosol)
   Genes: WP_000083877.1 or SEEN559_RS38270

3. Propinol Adenylate:Coa Ligase (AMP-Forming) Ec:6.2.1.17 Ec:6.2.1.1
   Propinol adenylate + CoA ⇌ AMP + H+ + Propanoyl-CoA  (cytosol)
   Genes: SEEN559_RS38270 or WP_000083877.1

4. ATP:(R)-Glycerate 3-Phosphotransferase Ec:2.7.1.31
   ATP + D-glycerate → 3-Phospho-D-glycerate + ADP + H+  (cytosol)
   Genes: (SEEN559_RS34275 or SEEN559_RS27725 or WP_000706323.1 or WP_000706377.1 or WP_000706493.1 or SEEN559_RS25925) or (SEEN559_RS26200 or SEEN559_RS41295)

5. Isocitrate:NADP+ Oxidoreductase (Decarboxylating) Ec:1.1.1.42
   Isocitrate + NADP+ ⇌ oxalatosuccinate(3-) + H+ + NADPH  (cytosol)
   Genes: SEEN559_RS43580

6. Oxalosuccinate:NADP+ Oxidoreductase (Decarboxylating) Ec:1.1.1.42
   oxalatosuccinate(3-) + H+ → 2-Oxoglutarate + CO2  (cytosol)
   Genes: SEEN559_RS43580

Genes: SEEN559_RS26390, SEEN559_RS44785, SEEN559_RS41060, SEEN559_RS44790, SEEN559_RS41055, SEEN559_RS26395, SEEN559_RS42345, SEEN559_RS26400, SEEN559_RS43580, SEEN559_RS38270, WP_000083877.1, SEEN559_RS34275, SEEN559_RS27725, WP_000706323.1, WP_000706377.1, WP_000706493.1, SEEN559_RS25925, SEEN559_RS26200, SEEN559_RS41295